One subsystem of iFap484 (SophiaSantos/DesignOptimizationMicrobialCommunities), a genome-scale metabolic model of an organism or community that the file does not name: 15 reactions.
The model file names no subsystems; reactions are grouped by the subsystem or pathway that their identifiers have in BiGG, VMH, KEGG or MetaCyc, so a group may be only a fragment of its pathway.

reaction | equation | compartment | EC | gene rule | PMID
LACabc | Lactose [extra Cellular] + H2O_H2O [cytosol] + ATP [cytosol] -> Lactose [cytosol] + H+ [cytosol] + Phosphate_H3O4P [cytosol] + ADP_C10H15N5O10P2 [cytosol] | several | - | - | -
DM_2hymeph | 2-(Hydroxymethyl)phenol_C7H8O2 [cytosol] -> 2-(Hydroxymethyl)phenol_C7H8O2 [boundary] | several | - | - | -
LACt2rpp | H+ [extra Cellular] + L-Lactate_C3H5O3 [extra Cellular] <-> H+ [cytosol] + L-Lactate_C3H5O3 [cytosol] | several | - | - | -
ACGAabcpp | H2O_H2O [cytosol] + ATP [cytosol] + N-Acetyl-D-glucosamine [extra Cellular] -> H+ [cytosol] + N-Acetyl-D-glucosamine [cytosol] + Phosphate_H3O4P [cytosol] + ADP_C10H15N5O10P2 [cytosol] | several | - | - | -
COBALabcpp | H2O_H2O [cytosol] + ATP [cytosol] + Co2+_Co [extra Cellular] -> H+ [cytosol] + Co2+_Co [cytosol] + Phosphate_H3O4P [cytosol] + ADP_C10H15N5O10P2 [cytosol] | several | - | - | -
NACtex1 | Nicotinate [cytosol] <-> Nicotinate [extra Cellular] | several | - | - | -
BIOabcpp | H2O_H2O [cytosol] + ATP [cytosol] + Biotin_C10H15N2O3S [extra Cellular] -> H+ [cytosol] + Biotin_C10H15N2O3S [cytosol] + Phosphate_H3O4P [cytosol] + ADP_C10H15N5O10P2 [cytosol] | several | - | - | -
Salicin transport via PEP:Pyr PTS | Phosphoenolpyruvate_C3H5O6P [cytosol] + Salicin_C13H18O7 [boundary] -> Pyruvate [cytosol] + Salicin 6-phosphate_C13H17O10P [cytosol] | several | - | - | -
EXGlucoaldehyde_e | Glycolaldehyde [cytosol] <-> Glycolaldehyde [extra Cellular] | several | - | - | -
GLCURabcrpp | H2O_H2O [cytosol] + ATP [cytosol] + D-Glucuronate_C6H10O7 [extra Cellular] -> H+ [cytosol] + Phosphate_H3O4P [cytosol] + D-Glucuronate_C6H10O7 [cytosol] + ADP_C10H15N5O10P2 [cytosol] | several | - | - | -
TRPabcpp | H2O_H2O [cytosol] + L-Tryptophan [extra Cellular] + ATP [cytosol] -> L-Tryptophan [cytosol] + H+ [cytosol] + Phosphate_H3O4P [cytosol] + ADP_C10H15N5O10P2 [cytosol] | several | - | - | -
FOLATEabcpp | H2O_H2O [cytosol] + ATP [cytosol] + Folate [extra Cellular] -> H+ [cytosol] + Folate [cytosol] + Phosphate_H3O4P [cytosol] + ADP_C10H15N5O10P2 [cytosol] | several | - | - | -
Ex_Butyrate_1 | H+ [cytosol] + Butyrate_C4H8O2 [cytosol] -> H+ [extra Cellular] + Butyrate_C4H8O2 [extra Cellular] | several | - | - | -
EX_salcn | Salicin_C13H18O7 [boundary] <-> Salicin_C13H18O7 [extra Cellular] | several | - | - | -
TYRt4pp | L-Tyrosine [extra Cellular] + Sodium [extra Cellular] -> L-Tyrosine [cytosol] + Sodium [cytosol] | several | - | - | -

Subsystem: Transport